Cardiolipin Biosynthesis CL(16:1(9Z)/16:1(9Z)/16:1(9Z)/16:1(9Z)) (SMP0027525, PW028402)

Organism: Homo sapiens
Category: Metabolic

Steps
1. NADH + Dihydroxyacetone phosphate + Hydrogen Ion => NAD + Glycerol 3-phosphate; catalysed by Glycerol-3-phosphate dehydrogenase [NAD(+)], cytoplasmic (GPD1)
2. Palmitoleyl-CoA + Glycerol 3-phosphate => Coenzyme A + LPA(16:1(9Z)/0:0); catalysed by Glycerol-3-phosphate acyltransferase 1, mitochondrial (GPAM)
3. LPA(16:1(9Z)/0:0) + Palmitoleyl-CoA => Coenzyme A + PA(16:1(9Z)/16:1(9Z)); catalysed by 1-acyl-sn-glycerol-3-phosphate acyltransferase epsilon (AGPAT5)
4. Cytidine triphosphate + PA(16:1(9Z)/16:1(9Z)) => CDP-DG(16:1(9Z)/16:1(9Z)) + Pyrophosphate; catalysed by Phosphatidate cytidylyltransferase 2 (CDS2); EC 2.7.7.41
5. CDP-DG(16:1(9Z)/16:1(9Z)) + Glycerol 3-phosphate => Cytidine monophosphate + PGP(16:1(9Z)/16:1(9Z)); catalysed by CDP-diacylglycerol--glycerol-3-phosphate 3-phosphatidyltransferase, mitochondrial (PGS1); EC 2.7.8.5
6. PGP(16:1(9Z)/16:1(9Z)) + Water => PG(16:1(9Z)/16:1(9Z)) + Phosphate; catalysed by Phosphatidylglycerophosphatase and protein-tyrosine phosphatase 1 (PTPMT1)
7. PG(16:1(9Z)/16:1(9Z)) + CDP-DG(16:1(9Z)/16:1(9Z)) => Cytidine monophosphate + CL(16:1(9Z)/16:1(9Z)/16:1(9Z)/16:1(9Z)); catalysed by Cardiolipin synthase (CRLS1)

Linked pathways
Glycolysis via Dihydroxyacetone phosphate

Proteins
Phosphatidate cytidylyltransferase 2 (CDS2, O95674); Cardiolipin synthase (CRLS1, Q9UJA2); CDP-diacylglycerol--glycerol-3-phosphate 3-phosphatidyltransferase, mitochondrial (PGS1, Q32NB8); Glycerol-3-phosphate acyltransferase 1, mitochondrial (GPAM, Q9HCL2); Glycerol-3-phosphate dehydrogenase [NAD(+)], cytoplasmic (GPD1, P21695); Phosphatidylglycerophosphatase and protein-tyrosine phosphatase 1 (PTPMT1, Q8WUK0); 1-acyl-sn-glycerol-3-phosphate acyltransferase epsilon (AGPAT5, Q9NUQ2)

Metabolites
CDP-DG(16:1(9Z)/16:1(9Z)); CL(16:1(9Z)/16:1(9Z)/16:1(9Z)/16:1(9Z)); Coenzyme A; Cytidine monophosphate; Cytidine triphosphate; Dihydroxyacetone phosphate; Glycerol 3-phosphate; Hydrogen Ion; LPA(16:1(9Z)/0:0); NAD; NADH; PA(16:1(9Z)/16:1(9Z)); PG(16:1(9Z)/16:1(9Z)); PGP(16:1(9Z)/16:1(9Z)); Palmitoleyl-CoA; Phosphate; Pyrophosphate; Water

Summary
Cardiolipin (CL) is an important component of the inner mitochondrial membrane where it constitutes about 20% of the total lipid composition. It is essential for the optimal function of numerous enzymes that are involved in mitochondrial energy metabolism. (Wikipedia) Cardiolipin biosynthesis occurs mainly in the mitochondria, but there also exists an alternative synthesis route for CDP-diacylglycerol that takes place in the endoplasmic reticulum. This second route may supplement this pathway. All membrane-localized enzymes are coloured dark green in the image. First, dihydroxyacetone phosphate (or glycerone phosphate) from glycolysis is used by the cytosolic enzyme glycerol-3-phosphate dehydrogenase [NAD(+)] to synthesize sn-glycerol 3-phosphate. Second, the mitochondrial outer membrane enzyme glycerol-3-phosphate acyltransferase esterifies an acyl-group to the sn-1 position of sn-glycerol 3-phosphate to form 1-acyl-sn-glycerol 3-phosphate (lysophosphatidic acid or LPA). Third, the enzyme 1-acyl-sn-glycerol-3-phosphate acyltransferase converts LPA into phosphatidic acid (PA or 1,2-diacyl-sn-glycerol 3-phosphate) by esterifying an acyl-group to the sn-2 position of the glycerol backbone. PA is then transferred to the inner mitochondrial membrane to continue cardiolipin synthesis. Fourth, magnesium-dependent phosphatidate cytidylyltransferase catalyzes the conversion of PA into CDP-diacylglycerol. Fifth, CDP-diacylglycerol--glycerol-3-phosphate 3-phosphatidyltransferase synthesizes phosphatidylglycerophosphate (PGP). Sixth, phosphatidylglycerophosphatase and protein-tyrosine phosphatase dephosphorylates PGP to form phosphatidylglycerol (PG). Last, cardiolipin synthase catalyzes the synthesis of cardiolipin by transferring a phosphatidyl group from a second CDP-diacylglycerol to PG. It requires a divalent metal cation cofactor.

References
PMID 16678169, PMID 21173190, PMID 22409430, PMID 18238778, PMID 16460752, PMID 24549054, PMID 7772607, PMID 14702039, PMID 17974005